One subsystem of iML1515_04132017 (SBRG/iML1515_GP), a genome-scale metabolic model of Escherichia coli str. K-12 substr. MG1655: 43 reactions and 17 genes.

reaction | equation | compartment | EC | gene rule | PMID
acyl-CoA dehydrogenase (octadecanoyl-CoA) | Stearoyl-CoA (n-C18:0CoA) + FAD <-> trans-Octadec-2-enoyl-CoA + FADH2 | cytosol | - | fadE | -
3-hydroxyacyl-CoA dehydratase (3-hydroxyoctadecanoyl-CoA) | (S)-3-Hydroxyoctadecanoyl-CoA <-> trans-Octadec-2-enoyl-CoA + H2O | cytosol | 4.2.1.134, 4.2.1.17 | fadJ or fadB | -
3-cis-2-trans-enoyl-CoA isomerase | Octadecenoyl-CoA (n-C18:1CoA) <-> trans-Octadec-2-enoyl-CoA | cytosol | 5.3.3.8 | fadB | -
acyl-CoA dehydrogenase (dodecanoyl-CoA) | Dodecanoyl-CoA (n-C12:0CoA) + FAD <-> FADH2 + trans-Dodec-2-enoyl-CoA | cytosol | 1.3.3.6, 1.3.8.7, 1.3.8.8 | fadE | -
3-hydroxyacyl-CoA dehydratase (3-hydroxydodecanoyl-CoA) | (S)-3-Hydroxydodecanoyl-CoA <-> H2O + trans-Dodec-2-enoyl-CoA | cytosol | 4.2.1.17, 4.2.1.74 | fadJ or fadB | -
acyl-CoA dehydrogenase (octanoyl-CoA) | Octanoyl-CoA (n-C8:0CoA) + FAD <-> trans-Oct-2-enoyl-CoA + FADH2 | cytosol | 1.3.3.6, 1.3.8.7, 1.3.8.8 | fadE | -
3-hydroxyacyl-CoA dehydratase (3-hydroxyoctanoyl-CoA) | (S)-3-Hydroxyoctanoyl-CoA <-> trans-Oct-2-enoyl-CoA + H2O | cytosol | 4.2.1.17, 4.2.1.74 | fadJ or fadB | -
acyl-CoA dehydrogenase (hexanoyl-CoA) | FAD + Hexanoyl-CoA (n-C6:0CoA) <-> FADH2 + trans-Hex-2-enoyl-CoA | cytosol | 1.3.99.3 | fadE | -
3-hydroxyacyl-CoA dehydratase (3-hydroxyhexanoyl-CoA) | (S)-3-Hydroxyhexanoyl-CoA <-> H2O + trans-Hex-2-enoyl-CoA | cytosol | 4.2.1.17, 4.2.1.74 | fadJ or fadB | -
acyl-CoA dehydrogenase (decanoyl-CoA) | Decanoyl-CoA (n-C10:0CoA) + FAD <-> FADH2 + trans-Dec-2-enoyl-CoA | cytosol | 1.3.99.3 | fadE | -
3-hydroxyacyl-CoA dehydratase (3-hydroxydecanoyl-CoA) | (S)-3-Hydroxydecanoyl-CoA <-> trans-Dec-2-enoyl-CoA + H2O | cytosol | 4.2.1.17, 4.2.1.74 | fadJ or fadB | -
acyl-CoA dehydrogenase (tetradecanoyl-CoA) | FAD + Tetradecanoyl-CoA (n-C14:0CoA) <-> FADH2 + trans-Tetradec-2-enoyl-CoA | cytosol | 1.3.3.6, 1.3.8.7, 1.3.8.8 | fadE | -
3-hydroxyacyl-CoA dehydratase (3-hydroxytetradecanoyl-CoA) | (S)-3-Hydroxytetradecanoyl-CoA <-> H2O + trans-Tetradec-2-enoyl-CoA | cytosol | 4.2.1.17, 4.2.1.74 | fadJ or fadB | -
3-cis-2-trans-enoyl-CoA isomerase | Tetradecenoyl-CoA (n-C14:1CoA) <-> trans-Tetradec-2-enoyl-CoA | cytosol | 5.3.3.8 | fadB | -
3-hydroxyacyl-CoA dehydrogenase (3-oxooctadecanoyl-CoA), peroxisomal | 3-Oxooctadecanoyl-CoA + NADH + H+ <-> (S)-3-Hydroxyoctadecanoyl-CoA + NAD+ | cytosol | 1.1.1.35 | fadB or fadJ | -
acetyl-CoA acyltransferase (hexadecanoyl-CoA), (r) | 3-Oxooctadecanoyl-CoA + CoA <-> Palmitoyl-CoA (n-C16:0CoA) + Acetyl-CoA | cytosol | - | fadI or fadA | -
acetyl-CoA carboxylase | ATP + Bicarbonate + Acetyl-CoA -> Malonyl-CoA + ADP + H+ + Phosphate | cytosol | 6.4.1.2 | accD and accB and accC and accA | -
Malonyl-CoA-ACP transacylase | acyl carrier protein + Malonyl-CoA <-> CoA + Malonyl-[acyl-carrier protein] | cytosol | 2.3.1.-, 2.3.1.0, 2.3.1.39 | acpP and fabD | -
Malonyl-ACP decarboxylase | Malonyl-[acyl-carrier protein] + H+ -> Acetyl-ACP + CO2 | cytosol | 2.3.1, 4.1.1.87 | fabB | -
beta-ketoacyl-ACP synthase | Acetyl-ACP + Malonyl-[acyl-carrier protein] + H+ -> acyl carrier protein + Acetoacetyl-ACP + CO2 | cytosol | 2.3.1.-, 2.3.1.179, 2.3.1.180 | fabB or fabF | -
Acetyl-CoA ACP transacylase | acyl carrier protein + Acetyl-CoA <-> Acetyl-ACP + CoA | cytosol | 2.3.1.-, 2.3.1.179, 2.3.1.180 | acpP and fabH | -
beta-ketoacyl-ACP synthase (2) | Malonyl-[acyl-carrier protein] + H+ + Acetyl-CoA -> CoA + Acetoacetyl-ACP + CO2 | cytosol | 2.3.1.180 | fabH | -
acetyl-CoA C-acyltransferase (tetradecanoyl-CoA) (r) | Acetyl-CoA + Tetradecanoyl-CoA (n-C14:0CoA) <-> CoA + 3-Oxohexadecanoyl-CoA | cytosol | 2.3.1.155, 2.3.1.16, 2.3.1.9 | fadI or fadA | -
3-hydroxyacyl-CoA dehydrogenase (3-oxohexadecanoyl-CoA) | H+ + NADH + 3-Oxohexadecanoyl-CoA <-> NAD+ + (S)-3-Hydroxyhexadecanoyl-CoA | cytosol | 1.1.1.211, 1.1.1.35 | fadJ or fadB | -
3-hydroxyacyl-CoA dehydratase (3-hydroxyhexadecanoyl-CoA) | (S)-3-Hydroxyhexadecanoyl-CoA <-> H2O + trans-Hexadec-2-enoyl-CoA | cytosol | 4.2.1.17, 4.2.1.74 | fadJ or fadB | -
acyl-CoA dehydrogenase (hexadecanoyl-CoA) | Palmitoyl-CoA (n-C16:0CoA) + FAD <-> FADH2 + trans-Hexadec-2-enoyl-CoA | cytosol | 1.3.3.6, 1.3.8.7, 1.3.8.8 | fadE | -
3-cis-2-trans-enoyl-CoA isomerase | Hexadecenoyl-CoA (n-C16:1CoA) <-> trans-Hexadec-2-enoyl-CoA | cytosol | 5.3.3.8 | fadB | -
acetyl-CoA C-acyltransferase (butanoyl-CoA) (r) | Butanoyl-CoA + Acetyl-CoA <-> CoA + 3-Oxohexanoyl-CoA | cytosol | 2.3.1.16, 2.3.1.9 | fadI or fadA | -
3-hydroxyacyl-CoA dehydrogenase (3-oxohexanoyl-CoA) | NADH + H+ + 3-Oxohexanoyl-CoA <-> (S)-3-Hydroxyhexanoyl-CoA + NAD+ | cytosol | 1.1.1.211, 1.1.1.35 | fadB or fadJ | -
acetyl-CoA C-acyltransferase (hexanoyl-CoA) (r) | Acetyl-CoA + Hexanoyl-CoA (n-C6:0CoA) <-> CoA + 3-Oxooctanoyl-CoA | cytosol | 2.3.1.9 | fadI or fadA | -
3-hydroxyacyl-CoA dehydrogenase (3-oxooctanoyl-CoA) | H+ + NADH + 3-Oxooctanoyl-CoA <-> NAD+ + (S)-3-Hydroxyoctanoyl-CoA | cytosol | 1.1.1.211, 1.1.1.35 | fadB or fadJ | -
acetyl-CoA C-acyltransferase (octanoyl-CoA) (r) | Octanoyl-CoA (n-C8:0CoA) + Acetyl-CoA <-> 3-Oxodecanoyl-CoA + CoA | cytosol | 2.3.1.16, 2.3.1.9 | fadI or fadA | -
3-hydroxyacyl-CoA dehydrogenase (3-oxodecanoyl-CoA) | 3-Oxodecanoyl-CoA + NADH + H+ <-> (S)-3-Hydroxydecanoyl-CoA + NAD+ | cytosol | 1.1.1.211, 1.1.1.35 | fadB or fadJ | -
acetyl-CoA C-acyltransferase (decanoyl-CoA) (r) | Decanoyl-CoA (n-C10:0CoA) + Acetyl-CoA <-> 3-Oxododecanoyl-CoA + CoA | cytosol | 2.3.1.9 | fadA or fadI | -
3-hydroxyacyl-CoA dehydrogenase (3-oxododecanoyl-CoA) | 3-Oxododecanoyl-CoA + NADH + H+ <-> (S)-3-Hydroxydodecanoyl-CoA + NAD+ | cytosol | 1.1.1.211, 1.1.1.35 | fadB or fadJ | -
acetyl-CoA C-acyltransferase (dodecanoyl-CoA) (r) | Dodecanoyl-CoA (n-C12:0CoA) + Acetyl-CoA <-> 3-Oxotetradecanoyl-CoA + CoA | cytosol | 2.3.1.16, 2.3.1.9 | fadI or fadA | -
3-hydroxyacyl-CoA dehydrogenase (3-oxotetradecanoyl-CoA) | 3-Oxotetradecanoyl-CoA + NADH + H+ <-> (S)-3-Hydroxytetradecanoyl-CoA + NAD+ | cytosol | 1.1.1.211, 1.1.1.35 | fadB or fadJ | -
acetyl-CoA C-acetyltransferase | 2 Acetyl-CoA <-> Acetoacetyl-CoA + CoA | cytosol | 2.3.1.9 | atoB or fadI or fadA | -
3-hydroxyacyl-CoA dehydrogenase (acetoacetyl-CoA) | Acetoacetyl-CoA + NADH + H+ <-> (S)-3-Hydroxybutanoyl-CoA + NAD+ | cytosol | 1.1.1.35 | fadB or fadJ | -
3-hydroxyacyl-CoA dehydratase (3-hydroxybutanoyl-CoA) | (S)-3-Hydroxybutanoyl-CoA <-> Crotonoyl-CoA + H2O | cytosol | 4.2.1.150, 4.2.1.17, 4.2.1.55 | fadJ or fadB | -
acyl-CoA dehydrogenase (butanoyl-CoA) | Crotonoyl-CoA + FADH2 -> Butanoyl-CoA + FAD | cytosol | - | ydiO | -
acyl-CoA dehydrogenase (butanoyl-CoA) | Butanoyl-CoA + FAD -> Crotonoyl-CoA + FADH2 | cytosol | - | fadE | -
acetyl-CoA:oxalate CoA-transferase | Oxalate + Acetyl-CoA <-> Acetate + Oxalyl-CoA | cytosol | - | yfdE | -

Genes: fadJ, fadB, fabB, accD, accB, accC, accA, fabF, acpP, fabD, fabH, fadI, fadA, atoB, fadE, ydiO, yfdE

Subsystem: Membrane Lipid Metabolism